One subsystem of L_lactis_310 (DriesClose/Validation-PaRMMoSaHN), a genome-scale metabolic model of an organism or community that the file does not name: 4 reactions and 5 genes.

1. L-Tryptophan:2-oxoglutarate aminotransferase, EC 2.6.1.1, 2.6.1.57, 2.6.1.27
   2-Oxoglutarate + L-Tryptophan <=> L-Glutamate + Indolepyruvate  (cytosol)
   Genes: MAHDIM_00625 or MAHDIM_01400 or MAHDIM_10410

2. 5-Hydroxy-L-tryptophan:2-oxoglutarate aminotransferase, EC 2.6.1.1, 2.6.1.57, 2.6.1.27
   2-Oxoglutarate + 5-Hydroxy-L-tryptophan <=> L-Glutamate + 5-Hydroxyindolepyruvate  (cytosol)
   Genes: MAHDIM_00625 or MAHDIM_01400 or MAHDIM_10410

3. Chorismate pyruvatemutase, EC 5.4.99.5
   Chorismate => Prephenate  (cytosol)
   Genes: MAHDIM_09910

4. Prephenate:NAD+ oxidoreductase(decarboxylating), EC 1.3.1.12
   NAD + Prephenate => CO2 + NADH + p-hydroxyphenylpyruvate  (cytosol)
   Genes: MAHDIM_09925

Genes: MAHDIM_00625, MAHDIM_01400, MAHDIM_10410, MAHDIM_09910, MAHDIM_09925

Subsystem: L-tyrosine biosynthesis I